C3M10 (sirno/niche_expansion_data): Membrane Metabolism
Organism: an organism or community that the file does not name
10 reactions and 3 genes.
The model file names no subsystems; reactions are grouped by the subsystem or pathway that their identifiers have in BiGG, VMH, KEGG or MetaCyc, so a group may be only a fragment of its pathway.

reaction | equation | compartment | EC | gene rule | PMID
FASm220 | 3 H+ + (S)-Methylmalonyl-CoA + 2 NADPH + Arachidic acid -> CO2 + CoA + H2O + 2 NADP+ + Methyl behenic acid | cytosol | - | SEED_fig_6666666_304727_peg_3531 | -
FASm240 | 3 H+ + (S)-Methylmalonyl-CoA + 2 NADPH + Methyl behenic acid -> CO2 + CoA + H2O + 2 NADP+ + Dimethyl lignoceric acid | cytosol | - | SEED_fig_6666666_304727_peg_3531 | -
FASm260 | 3 H+ + (S)-Methylmalonyl-CoA + 2 NADPH + Dimethyl lignoceric acid -> CO2 + CoA + H2O + 2 NADP+ + Tri-methyl hexacosanoate | cytosol | - | SEED_fig_6666666_304727_peg_3531 | -
FASm280 | 3 H+ + (S)-Methylmalonyl-CoA + 2 NADPH + Tri-methyl hexacosanoate -> CO2 + CoA + H2O + 2 NADP+ + Tetra-methyl octacosanoate | cytosol | - | SEED_fig_6666666_304727_peg_3531 | -
PDIMAS | 2 H+ + 2 Tetra-methyl octacosanoate + Phthiocerol A -> 2 H2O + Phthiocerol dimycocerosate A (Mtb) | cytosol | - | - | -
GGLUCT2 | 5 L Glutamyl L alanine -> L-Alanine + 5-Oxoproline | cytosol | - | - | -
PREPTHS | 14 H+ + 2 Malonyl-CoA + 2 (S)-Methylmalonyl-CoA + 10 NADPH + Eicosanoyl-ACP (n-C20:0) -> 2 CO2 + 4 CoA + 5 H2O + 10 NADP+ + Phthiocerol precursor bound ACP | cytosol | - | SEED_fig_6666666_304727_peg_2799 and SEED_fig_6666666_304727_peg_630 | -
PREPHACPH | H2O + Phthiocerol precursor bound ACP -> Acyl carrier protein + H+ + Phthiocerol precursor | cytosol | - | - | -
PHTHDLS | H+ + Phthiocerol precursor -> CO2 + Phthiodolone | cytosol | - | - | -
PHTHS | S-Adenosyl-L-methionine + NADPH + Phthiodolone -> S-Adenosyl-L-homocysteine + NADP+ + Phthiocerol A | cytosol | - | - | -

Genes: SEED_fig_6666666_304727_peg_3531, SEED_fig_6666666_304727_peg_2799, SEED_fig_6666666_304727_peg_630